Cardiolipin Biosynthesis CL(12:0/a-13:0/a-13:0/16:0) (SMP0191836)

Organism: Homo sapiens
Category: Metabolite Pathway / Metabolic

Reactions among these elements
1. Dihydroxyacetone phosphate + NADH => Glycerol 3-phosphate + NAD; enzyme: Glycerol-3-phosphate dehydrogenase [NAD(+)], cytoplasmic (GPD1)
2. Lauroyl-CoA + Glycerol 3-phosphate => Coenzyme A + LysoPA(12:0/0:0); enzyme: Glycerol-3-phosphate acyltransferase (GPAM), glycerol-3-phosphate acyltransferase

Proteins
Glycerol-3-phosphate dehydrogenase [NAD(+)], cytoplasmic (GPD1, P21695); 1-Acyl-sn-glycerol-3-phosphate acyltransferase epsilon (AGPAT5, Q9NUQ2); Phosphatidate cytidylyltransferase 2 (CDS2, O95674); CDP-diacylglycerol--glycerol-3-phosphate 3-phosphatidyltransferase, mitochondrial (PGS1, Q32NB8); Phosphatidylglycerophosphatase and protein-tyrosine phosphatase 1 (PTPMT1, Q8WUK0); Cardiolipin synthase (CRLS1, Q9UJA2); Glycerol-3-phosphate acyltransferase

Genes in the diagram
GPAM

Metabolites
Anteisotridecanoyl-CoA; Coenzyme A; Cytidine monophosphate; Cytidine triphosphate; Dihydroxyacetone phosphate; Glycerol 3-phosphate; Hydrogen Ion; Lauroyl-CoA; LysoPA(12:0/0:0); NAD; NADH; PG(16:0/16:0); Phosphate; Pyrophosphate; Water

Description
Cardiolipin (CL) is an important component of the inner mitochondrial membrane where it constitutes about 20% of the total lipid composition. It is essential for the optimal function of numerous enzymes that are involved in mitochondrial energy metabolism (Wikipedia). Cardiolipin biosynthesis occurs mainly in the mitochondria, but there also exists an alternative synthesis route for CDP-diacylglycerol that takes place in the endoplasmic reticulum. This second route may supplement this pathway. All membrane-localized enzymes are coloured dark green in the image. First, dihydroxyacetone phosphate (or glycerone phosphate) from glycolysis is used by the cytosolic enzyme glycerol-3-phosphate dehydrogenase [NAD(+)] to synthesize sn-glycerol 3-phosphate. Second, the mitochondrial outer membrane enzyme glycerol-3-phosphate acyltransferase esterifies an acyl-group to the sn-1 position of sn-glycerol 3-phosphate to form 1-acyl-sn-glycerol 3-phosphate (lysophosphatidic acid or LPA). Third, the enzyme 1-acyl-sn-glycerol-3-phosphate acyltransferase converts LPA into phosphatidic acid (PA or 1,2-diacyl-sn-glycerol 3-phosphate) by esterifying an acyl-group to the sn-2 position of the glycerol backbone. PA is then transferred to the inner mitochondrial membrane to continue cardiolipin synthesis. Fourth, magnesium-dependent phosphatidate cytidylyltransferase catalyzes the conversion of PA into CDP-diacylglycerol. Fifth, CDP-diacylglycerol--glycerol-3-phosphate 3-phosphatidyltransferase synthesizes phosphatidylglycerophosphate (PGP). Sixth, phosphatidylglycerophosphatase and protein-tyrosine phosphatase dephosphorylates PGP to form phosphatidylglycerol (PG). Last, cardiolipin synthase catalyzes the synthesis of cardiolipin by transferring a phosphatidyl group from a second CDP-diacylglycerol to PG. It requires a divalent metal cation cofactor.

References
PMID 16678169, PMID 21173190, PMID 22409430, PMID 18238778, PMID 24549054, PMID 7772607, PMID 14702039, PMID 17974005